One subsystem of new_model_v3 (LewisLabUCSD/celegans_reconciliation), a genome-scale metabolic model of an organism or community that the file does not name: 442 reactions and 59 genes (part 2 of 2).

227. ATP and dCDP transport
   ATP [mitochondrion] + dCDP [cytosol] => ATP [cytosol] + dCDP [mitochondrion]
   Genes: ND or C42C1.10

228. dTTP and dCDP transport
   dTTP [cytosol] + dCDP [mitochondrion] => dCDP [cytosol] + dTTP [mitochondrion]
   Genes: ND

229. dUDP and dCDP transport
   dCDP [cytosol] + dUDP [mitochondrion] => dUDP [cytosol] + dCDP [mitochondrion]
   Genes: ND or C42C1.10

230. dUTP and dCDP transport
   dUTP [cytosol] + dCDP [mitochondrion] => dCDP [cytosol] + dUTP [mitochondrion]
   Genes: ND or C42C1.10

231. dGDP and dCDP transport
   dCDP [cytosol] + dGDP [mitochondrion] => dGDP [cytosol] + dCDP [mitochondrion]
   Genes: ND or C42C1.10

232. dGTP and dCDP transport
   dGTP [cytosol] + dCDP [mitochondrion] => dCDP [cytosol] + dGTP [mitochondrion]
   Genes: ND

233. ADP and dCDP transport
   ADP [mitochondrion] + dCDP [cytosol] => ADP [cytosol] + dCDP [mitochondrion]
   Genes: ND or C42C1.10

234. dUDP and dCDP transport
   dUDP [cytosol] + dCDP [mitochondrion] => dCDP [cytosol] + dUDP [mitochondrion]
   Genes: ND or C42C1.10

235. dUDP and dGDP transport
   dGDP [cytosol] + dUDP [mitochondrion] => dUDP [cytosol] + dGDP [mitochondrion]
   Genes: ND or C42C1.10

236. dGDP and dATP transport
   dATP [cytosol] + dGDP [mitochondrion] => dGDP [cytosol] + dATP [mitochondrion]
   Genes: ND

237. dGDP and ATP transport
   ATP [mitochondrion] + dGDP [cytosol] => ATP [cytosol] + dGDP [mitochondrion]
   Genes: ND or C42C1.10

238. dGDP and dGTP transport
   dGTP [cytosol] + dGDP [mitochondrion] => dGDP [cytosol] + dGTP [mitochondrion]
   Genes: ND

239. dTDP and dGDP transport
   dGDP [cytosol] + dTDP [mitochondrion] => dTDP [cytosol] + dGDP [mitochondrion]
   Genes: ND or C42C1.10

240. dGDP and dCTP transport
   dCTP [cytosol] + dGDP [mitochondrion] => dGDP [cytosol] + dCTP [mitochondrion]
   Genes: ND or C42C1.10

241. dUTP and dGDP transport
   dUTP [cytosol] + dGDP [mitochondrion] => dGDP [cytosol] + dUTP [mitochondrion]
   Genes: ND or C42C1.10

242. dUDP and dGDP transport
   dUDP [cytosol] + dGDP [mitochondrion] => dGDP [cytosol] + dUDP [mitochondrion]
   Genes: ND or C42C1.10

243. dUDP and dGTP transport
   dGTP [cytosol] + dUDP [mitochondrion] => dUDP [cytosol] + dGTP [mitochondrion]
   Genes: ND

244. dUDP and ADP transport
   ADP [mitochondrion] + dUDP [cytosol] => ADP [cytosol] + dUDP [mitochondrion]
   Genes: ND or C42C1.10

245. dUDP and dUTP transport
   dUTP [cytosol] + dUDP [mitochondrion] => dUDP [cytosol] + dUTP [mitochondrion]
   Genes: ND or C42C1.10

246. dUDP and ATP transport
   ATP [mitochondrion] + dUDP [cytosol] => ATP [cytosol] + dUDP [mitochondrion]
   Genes: ND or C42C1.10

247. dUDP and dCTP transport
   dCTP [cytosol] + dUDP [mitochondrion] => dUDP [cytosol] + dCTP [mitochondrion]
   Genes: ND or C42C1.10

248. dTTP and dUDP transport
   dTTP [cytosol] + dUDP [mitochondrion] => dUDP [cytosol] + dTTP [mitochondrion]
   Genes: ND

249. dTDP and dGDP transport
   dTDP [cytosol] + dGDP [mitochondrion] => dGDP [cytosol] + dTDP [mitochondrion]
   Genes: ND or C42C1.10

250. dTDP and dUTP transport
   dUTP [cytosol] + dTDP [mitochondrion] => dTDP [cytosol] + dUTP [mitochondrion]
   Genes: ND or C42C1.10

251. dTDP and ADP transport
   ADP [mitochondrion] + dTDP [cytosol] => ADP [cytosol] + dTDP [mitochondrion]
   Genes: ND or C42C1.10

252. dTDP and dTTP transport
   dTTP [cytosol] + dTDP [mitochondrion] => dTDP [cytosol] + dTTP [mitochondrion]
   Genes: ND

253. dTDP and dCDP transport
   dTDP [cytosol] + dCDP [mitochondrion] => dCDP [cytosol] + dTDP [mitochondrion]
   Genes: ND or C42C1.10

254. dTDP and dGTP transport
   dGTP [cytosol] + dTDP [mitochondrion] => dTDP [cytosol] + dGTP [mitochondrion]
   Genes: ND

255. dATP and dCDP transport
   dATP [cytosol] + dCDP [mitochondrion] => dCDP [cytosol] + dATP [mitochondrion]
   Genes: ND or C42C1.10

256. dCDP and dCTP transport
   dCTP [cytosol] + dCDP [mitochondrion] => dCDP [cytosol] + dCTP [mitochondrion]
   Genes: ND or C42C1.10

257. dTTP and ATP transport
   ATP [mitochondrion] + dTTP [cytosol] => ATP [cytosol] + dTTP [mitochondrion]
   Genes: ND

258. Sucrose transport
   Sucrose [extracellular space] => Sucrose [cytosol]
   Genes: ND

259. NMN transport
   NMN [extracellular space] => NMN [cytosol]
   Genes: ND

260. NMN transport
   NMN [cytosol] <=> NMN [mitochondrion]
   Genes: ND

261. Superoxide anion transport
   Superoxide anion [cytosol] <=> Superoxide anion [mitochondrion]
   Genes: ND

262. Inosine transport
   Inosine [extracellular space] <=> Inosine [cytosol]
   Genes: ND or F52H2.4 or ZK822.5

263. Inosine transport
   Inosine [cytosol] <=> Inosine [mitochondrion]
   Genes: ND

264. globoside  transport
   globoside [cytosol] <=> globoside [extracellular space]
   Genes: ND

265. 5-Hydroxy-L-tryptophan transport
   2 ATP [cytosol] + 2 H2O [cytosol] + 3 5-Hydroxy-L-tryptophan [cytosol] => 2 ADP [cytosol] + 2 H+ [cytosol] + 2 Phosphate [cytosol] + 3 5-Hydroxy-L-tryptophan [extracellular space]
   Genes: ND or W01C8.6

266. Nicotinamide transport
   Nicotinamide [extracellular space] => Nicotinamide [cytosol]
   Genes: ND

267. dUTP and ATP transport
   ATP [mitochondrion] + dUTP [cytosol] => ATP [cytosol] + dUTP [mitochondrion]
   Genes: ND or C42C1.10

268. pentaglutamyl folate (THF) transport
   pentaglutamyl folate (THF) [mitochondrion] => pentaglutamyl folate (THF) [cytosol]
   Genes: ND

269. Maltose transport
   Maltose [extracellular space] <=> Maltose [cytosol]
   Genes: ND or H17B01.1 or R09B5.11

270. L-Arginine transport
   L-Arginine [extracellular space] <=> L-Arginine [cytosol]
   Genes: ND

271. L-Arginine transport
   L-Arginine [cytosol] <=> L-Arginine [mitochondrion]
   Genes: ND or T10F2.2

272. D-Galactose transport
   D-Galactose [extracellular space] <=> D-Galactose [cytosol]
   Genes: ND or H17B01.1 or R09B5.11

273. Glycolaldehyde transport
   Glycolaldehyde [extracellular space] <=> Glycolaldehyde [cytosol]
   Genes: ND

274. Glycolaldehyde transport
   Glycolaldehyde [cytosol] <=> Glycolaldehyde [mitochondrion]
   Genes: ND

275. D-Glucosamine 6-phosphate transport
   D-Glucosamine 6-phosphate [extracellular space] <=> D-Glucosamine 6-phosphate [cytosol]
   Genes: ND

276. Cytidine transport
   Cytidine [extracellular space] <=> Cytidine [cytosol]
   Genes: ND or F52H2.4 or ZK822.5

277. Cytidine transport
   Cytidine [cytosol] <=> Cytidine [mitochondrion]
   Genes: ND or K09A9.3 or ZK809.4

278. Norepinephrine transport
   Norepinephrine [extracellular space] <=> Norepinephrine [cytosol]
   Genes: ND

279. Deoxyguanosine transport
   Deoxyguanosine [extracellular space] <=> Deoxyguanosine [cytosol]
   Genes: ND

280. Deoxyguanosine transport
   Deoxyguanosine [cytosol] <=> Deoxyguanosine [mitochondrion]
   Genes: ND

281. L-Aspartate transport
   L-Aspartate [extracellular space] <=> L-Aspartate [cytosol]
   Genes: ND

282. L-Aspartate transport
   L-Aspartate [cytosol] <=> L-Aspartate [mitochondrion]
   Genes: ND

283. L-Aspartate and 3-Sulfino-L-alanine transport
   L-Aspartate [cytosol] + 3-Sulfino-L-alanine [mitochondrion] <=> L-Aspartate [mitochondrion] + 3-Sulfino-L-alanine [cytosol]
   Genes: ND or K02F3.2

284. Sodium and Selenate transport
   3 Sodium [extracellular space] + Selenate [extracellular space] <=> Selenate [cytosol] + 3 Sodium [cytosol]
   Genes: ND

285. Thymidine transport
   Thymidine [extracellular space] => Thymidine [cytosol]
   Genes: ND or F52H2.4 or ZK822.5

286. Thymidine transport
   Thymidine [cytosol] <=> Thymidine [mitochondrion]
   Genes: ND

287. tetradecanoate (n-C14:0) transport
   tetradecanoate (n-C14:0) [extracellular space] => tetradecanoate (n-C14:0) [cytosol]
   Genes: ND or C01G6.1 or F32A5.5 or K02G10.7 or M02F4.8 or Y69E1A.7

288. L-Alanine transport
   L-Alanine [extracellular space] <=> L-Alanine [cytosol]
   Genes: ND

289. alanine transport into mitochondria
   L-Alanine [cytosol] => L-Alanine [mitochondrion]
   Genes: ND

290. D-Mannose transport
   D-Mannose [extracellular space] <=> D-Mannose [cytosol]
   Genes: ND or H17B01.1 or R09B5.11

291. Phosphate transport
   Phosphate [cytosol] <=> Phosphate [mitochondrion]
   Genes: ND or C14C10.1 or C33F10.12 or F01G4.6 or T05F1.8 or T10F2.2

292. L-Tyrosine transport
   L-Tyrosine [extracellular space] <=> L-Tyrosine [cytosol]
   Genes: ND

293. L-Tyrosine transport
   L-Tyrosine [cytosol] <=> L-Tyrosine [mitochondrion]
   Genes: ND

294. 2-Hydroxybutyrate transport
   2-Hydroxybutyrate [extracellular space] <=> 2-Hydroxybutyrate [cytosol]
   Genes: ND

295. Indole-3-acetate transport
   Indole-3-acetate [cytosol] <=> Indole-3-acetate [mitochondrion]
   Genes: ND

296. Indole-3-acetaldehyde transport
   Indole-3-acetaldehyde [cytosol] <=> Indole-3-acetaldehyde [mitochondrion]
   Genes: ND

297. 5,10-Methylenetetrahydrofolate transport
   5,10-Methylenetetrahydrofolate [cytosol] <=> 5,10-Methylenetetrahydrofolate [mitochondrion]
   Genes: ND

298. Thiocyanate transport
   Thiocyanate [mitochondrion] => Thiocyanate [cytosol]
   Genes: ND

299. Thiocyanate transport
   Thiocyanate [cytosol] => Thiocyanate [extracellular space]
   Genes: ND

300. ADP and dCTP transport
   ADP [mitochondrion] + dCTP [cytosol] => ADP [cytosol] + dCTP [mitochondrion]
   Genes: ND or C42C1.10

301. L-Cysteine transport
   L-Cysteine [extracellular space] <=> L-Cysteine [cytosol]
   Genes: ND

302. cysteine transport to mitochondria
   L-Cysteine [cytosol] => L-Cysteine [mitochondrion]
   Genes: ND

303. Deoxyadenosine transport
   Deoxyadenosine [extracellular space] <=> Deoxyadenosine [cytosol]
   Genes: ND

304. ADPribose transport
   ADPribose [extracellular space] => ADPribose [cytosol]
   Genes: ND

305. ATP and dCTP transport
   ATP [mitochondrion] + dCTP [cytosol] => ATP [cytosol] + dCTP [mitochondrion]
   Genes: ND or C42C1.10

306. Peptidyl-L-lysine transport
   Peptidyl-L-lysine [extracellular space] <=> Peptidyl-L-lysine [cytosol]
   Genes: ND

307. Histone-L-Lysine transport
   Histone-L-Lysine [extracellular space] <=> Histone-L-Lysine [cytosol]
   Genes: ND

308. S-Adenosyl-L-homocysteine transport
   S-Adenosyl-L-homocysteine [cytosol] <=> S-Adenosyl-L-homocysteine [mitochondrion]
   Genes: ND

309. O-Acetylcarnitine and L-Carnitine transport
   L-Carnitine [mitochondrion] + O-Acetylcarnitine [cytosol] => L-Carnitine [cytosol] + O-Acetylcarnitine [mitochondrion]
   Genes: ND

310. (S)-3-Methyl-2-oxopentanoate transport
   (S)-3-Methyl-2-oxopentanoate [cytosol] <=> (S)-3-Methyl-2-oxopentanoate [mitochondrion]
   Genes: ND

311. Ceramide 1-phosphate transport
   ceramide 1-phosphate [cytosol] <=> ceramide 1-phosphate [extracellular space]
   Genes: ND

312. Histamine transport
   Histamine [extracellular space] <=> Histamine [cytosol]
   Genes: ND

313. 3alpha,7alpha,12alpha-Trihydroxy-5beta-cholestanoate transport
   3alpha,7alpha,12alpha-Trihydroxy-5beta-cholestanoate [mitochondrion] <=> 3alpha,7alpha,12alpha-Trihydroxy-5beta-cholestanoate [cytosol]
   Genes: ND

314. D-Xylose transport
   D-Xylose [extracellular space] <=> D-Xylose [cytosol]
   Genes: ND or H17B01.1 or R09B5.11

315. Taurine and Sodium transport
   2 Sodium [extracellular space] + Taurine [extracellular space] <=> Taurine [cytosol] + 2 Sodium [cytosol]
   Genes: ND

316. 3-Methylimidazoleacetic acid transport
   3-Methylimidazoleacetic acid [cytosol] <=> 3-Methylimidazoleacetic acid [extracellular space]
   Genes: ND

317. Serotonin transport
   Serotonin [extracellular space] <=> Serotonin [cytosol]
   Genes: ND or F27E11.1 or F27E11.2

318. Oxidized glutathione transport
   Oxidized glutathione [extracellular space] => Oxidized glutathione [cytosol]
   Genes: ND

319. S-Adenosyl-L-methionine transport
   S-Adenosyl-L-methionine [extracellular space] => S-Adenosyl-L-methionine [cytosol]
   Genes: ND

320. S-Adenosyl-L-methionine transport
   S-Adenosyl-L-methionine [cytosol] <=> S-Adenosyl-L-methionine [mitochondrion]
   Genes: ND

321. Adenosine transport
   Adenosine [extracellular space] <=> Adenosine [cytosol]
   Genes: ND

322. Adenosine transport
   Adenosine [cytosol] <=> Adenosine [mitochondrion]
   Genes: ND or K09A9.3 or ZK809.4

323. Pyruvate transport
   Pyruvate [extracellular space] <=> Pyruvate [cytosol]
   Genes: ND

324. Pyruvate transport
   Pyruvate [cytosol] <=> Pyruvate [mitochondrion]
   Genes: ND

325. Guanosine transport
   Guanosine [extracellular space] <=> Guanosine [cytosol]
   Genes: ND or F52H2.4 or ZK822.5

326. Guanosine transport
   Guanosine [cytosol] <=> Guanosine [mitochondrion]
   Genes: ND or K09A9.3 or ZK809.4

327. 7-alpha,27-Dihydroxycholesterol transport
   7-alpha,27-Dihydroxycholesterol [cytosol] <=> 7-alpha,27-Dihydroxycholesterol [extracellular space]
   Genes: ND

328. Adenine transport
   Adenine [extracellular space] <=> Adenine [cytosol]
   Genes: ND

329. Adenine transport
   Adenine [cytosol] <=> Adenine [mitochondrion]
   Genes: ND

330. 1-Methylnicotinamide transport
   ATP [cytosol] + H2O [cytosol] + 1-Methylnicotinamide [cytosol] => ADP [cytosol] + H+ [cytosol] + Phosphate [cytosol] + 1-Methylnicotinamide [extracellular space]
   Genes: ND

331. Vaccenic acid transport
   Vaccenic acid [extracellular space] <=> Vaccenic acid [cytosol]
   Genes: ND

332. 3,4-Dihydroxyphenylethyleneglycol transport
   3,4-Dihydroxyphenylethyleneglycol [cytosol] <=> 3,4-Dihydroxyphenylethyleneglycol [extracellular space]
   Genes: ND

333. Deoxyuridine transport
   Deoxyuridine [extracellular space] <=> Deoxyuridine [cytosol]
   Genes: ND

334. Formaldehyde transport
   Formaldehyde [mitochondrion] <=> Formaldehyde [cytosol]
   Genes: ND

335. Acetoacetate transport
   Acetoacetate [extracellular space] <=> Acetoacetate [cytosol]
   Genes: ND

336. Acetoacetate transport
   Acetoacetate [cytosol] <=> Acetoacetate [mitochondrion]
   Genes: ND

337. L-Asparagine transport
   L-Asparagine [extracellular space] <=> L-Asparagine [cytosol]
   Genes: ND

338. L-Asparagine transport
   L-Asparagine [cytosol] <=> L-Asparagine [mitochondrion]
   Genes: ND

339. L-Threonine transport
   L-Threonine [extracellular space] <=> L-Threonine [cytosol]
   Genes: ND

340. L-Threonine transport
   L-Threonine [cytosol] <=> L-Threonine [mitochondrion]
   Genes: ND

341. Spermine transport
   Spermine [extracellular space] => Spermine [cytosol]
   Genes: ND

342. Glyoxylate transport
   Glyoxylate [cytosol] <=> Glyoxylate [mitochondrion]
   Genes: ND

343. taurocholic acid transport
   taurocholic acid [extracellular space] <=> taurocholic acid [cytosol]
   Genes: ND

344. D-Alanine transport
   D-Alanine [extracellular space] <=> D-Alanine [cytosol]
   Genes: ND

345. D-Ribose transport
   D-Ribose [extracellular space] <=> D-Ribose [cytosol]
   Genes: ND

346. D-Erythrose 4-phosphate transport
   D-Erythrose 4-phosphate [cytosol] <=> D-Erythrose 4-phosphate [mitochondrion]
   Genes: ND

347. CMP transport
   CMP [cytosol] <=> CMP [mitochondrion]
   Genes: ND

348. Oxaloacetate transport
   Oxaloacetate [cytosol] <=> Oxaloacetate [mitochondrion]
   Genes: ND

349. Dihydroneopterin transport
   Dihydroneopterin [cytosol] <=> Dihydroneopterin [mitochondrion]
   Genes: ND

350. 4-Hydroxy-2-oxoglutarate transport
   4-Hydroxy-2-oxoglutarate [cytosol] <=> 4-Hydroxy-2-oxoglutarate [mitochondrion]
   Genes: ND

351. Dopamine transport
   Dopamine [extracellular space] <=> Dopamine [cytosol]
   Genes: ND or F27E11.1 or F27E11.2

352. retinoyl glucuronide transport
   retinoyl glucuronide [cytosol] => retinoyl glucuronide [extracellular space]
   Genes: ND

353. arachidonic acid transport
   arachidonic acid [extracellular space] <=> arachidonic acid [cytosol]
   Genes: ND

354. Uridine transport
   Uridine [extracellular space] <=> Uridine [cytosol]
   Genes: ND or F52H2.4 or ZK822.5

355. Uridine transport
   Uridine [cytosol] <=> Uridine [mitochondrion]
   Genes: ND

356. Pyridoxal transport
   Pyridoxal [extracellular space] <=> Pyridoxal [cytosol]
   Genes: ND

357. Sphingosine 1-phosphate transport
   Sphingosine 1-phosphate [cytosol] <=> Sphingosine 1-phosphate [extracellular space]
   Genes: ND

358. L-Arabinose transport
   L-Arabinose [extracellular space] <=> L-Arabinose [cytosol]
   Genes: ND

359. L-Leucine transport
   L-Leucine [extracellular space] <=> L-Leucine [cytosol]
   Genes: ND

360. L-Leucine transport
   L-Leucine [cytosol] <=> L-Leucine [mitochondrion]
   Genes: ND

361. 5-Methyltetrahydrofolate transport
   5-Methyltetrahydrofolate [extracellular space] <=> 5-Methyltetrahydrofolate [cytosol]
   Genes: ND

362. 5-Methyltetrahydrofolate transport
   5-Methyltetrahydrofolate [cytosol] <=> 5-Methyltetrahydrofolate [mitochondrion]
   Genes: ND

363. trans-4-Hydroxy-L-proline transport
   trans-4-Hydroxy-L-proline [cytosol] <=> trans-4-Hydroxy-L-proline [mitochondrion]
   Genes: ND

364. Spermidine transport
   Spermidine [extracellular space] => Spermidine [cytosol]
   Genes: ND

365. Dihydroxyacetone phosphate transport
   Dihydroxyacetone phosphate [mitochondrion] => Dihydroxyacetone phosphate [cytosol]
   Genes: ND

366. L-Arabinitol transport
   L-Arabinitol [extracellular space] <=> L-Arabinitol [cytosol]
   Genes: ND

367. 4-Methyl-2-oxopentanoate transport
   4-Methyl-2-oxopentanoate [cytosol] => 4-Methyl-2-oxopentanoate [mitochondrion]
   Genes: ND

368. heptaglutamyl folate (THF) transport
   heptaglutamyl folate (THF) [mitochondrion] => heptaglutamyl folate (THF) [cytosol]
   Genes: ND

369. Protoheme transport
   Protoheme [mitochondrion] <=> Protoheme [cytosol]
   Genes: ND

370. L-3-Amino-isobutanoate transport
   L-3-Amino-isobutanoate [mitochondrion] => L-3-Amino-isobutanoate [cytosol]
   Genes: ND

371. L-3-Amino-isobutanoate transport
   L-3-Amino-isobutanoate [cytosol] => L-3-Amino-isobutanoate [extracellular space]
   Genes: ND

372. cAMP transport
   ATP [cytosol] + H2O [cytosol] + cAMP [cytosol] => ADP [cytosol] + H+ [cytosol] + Phosphate [cytosol] + cAMP [extracellular space]
   Genes: ND

373. Deoxyribose transport
   Deoxyribose [extracellular space] <=> Deoxyribose [cytosol]
   Genes: ND

374. Coenzyme A transport
   CoA [cytosol] <=> CoA [mitochondrion]
   Genes: ND

375. Acetylcholine transport
   2 ATP [cytosol] + 2 H2O [cytosol] + 3 Acetylcholine [cytosol] => 2 ADP [cytosol] + 2 H+ [cytosol] + 2 Phosphate [cytosol] + 3 Acetylcholine [extracellular space]
   Genes: ND

376. sphingosylphosphorylcholine  transport
   sphingosylphosphorylcholine [cytosol] <=> sphingosylphosphorylcholine [extracellular space]
   Genes: ND

377. Superoxide anion transport
   Superoxide anion [cytosol] <=> Superoxide anion [extracellular space]
   Genes: ND

378. H2O transport
   H2O [extracellular space] <=> H2O [cytosol]
   Genes: ND

379. Acetate transport
   Acetate [extracellular space] <=> Acetate [cytosol]
   Genes: ND

380. Acetate transport
   Acetate [cytosol] <=> Acetate [mitochondrion]
   Genes: ND

381. CO2 transport
   CO2 [extracellular space] <=> CO2 [cytosol]
   Genes: ND

382. myo-Inositol transport
   myo-Inositol [extracellular space] <=> myo-Inositol [cytosol]
   Genes: ND

383. L-Ascorbate transport
   L-Ascorbate [extracellular space] <=> L-Ascorbate [cytosol]
   Genes: ND

384. beta-Alanine transport
   ATP [cytosol] + H2O [cytosol] + 3 beta-Alanine [cytosol] => ADP [cytosol] + H+ [cytosol] + Phosphate [cytosol] + 3 beta-Alanine [extracellular space]
   Genes: ND

385. Phosphatidylserine (bacteria) transport
   ATP [cytosol] + H2O [cytosol] + Phosphatidylserine (bacteria) [extracellular space] => ADP [cytosol] + H+ [cytosol] + Phosphate [cytosol] + Phosphatidylserine (bacteria) [cytosol]
   Genes: ND

386. Phosphatidylserine (bacteria) transport
   ATP [cytosol] + H2O [cytosol] + Phosphatidylserine (bacteria) [cytosol] => ADP [cytosol] + H+ [cytosol] + Phosphate [cytosol] + Phosphatidylserine (bacteria) [mitochondrion]
   Genes: ND

387. Phosphatidylserine (bacteria) transport
   Phosphatidylserine (bacteria) [cytosol] <=> Phosphatidylserine (bacteria) [mitochondrion]
   Genes: ND

388. Phosphatidylserine transport
   ATP [cytosol] + H2O [cytosol] + Phosphatidylserine [extracellular space] => ADP [cytosol] + H+ [cytosol] + Phosphate [cytosol] + Phosphatidylserine [cytosol]
   Genes: ND

389. Phosphatidylserine transport
   ATP [cytosol] + H2O [cytosol] + Phosphatidylserine [cytosol] => ADP [cytosol] + H+ [cytosol] + Phosphate [cytosol] + Phosphatidylserine [mitochondrion]
   Genes: ND or Y49E10.11

390. Phosphatidylserine transport
   Phosphatidylserine [cytosol] <=> Phosphatidylserine [mitochondrion]
   Genes: ND

391. 27-Hydroxycholesterol transport
   27-Hydroxycholesterol [cytosol] <=> 27-Hydroxycholesterol [mitochondrion]
   Genes: ND

392. 7alpha,12alpha-Dihydroxycholest-4-en-3-one transport
   7alpha,12alpha-Dihydroxycholest-4-en-3-one [mitochondrion] <=> 7alpha,12alpha-Dihydroxycholest-4-en-3-one [cytosol]
   Genes: ND

393. 4-Hydroxybenzoate transport
   4-Hydroxybenzoate [cytosol] <=> 4-Hydroxybenzoate [mitochondrion]
   Genes: ND

394. Ammonium transport
   Ammonium [cytosol] <=> Ammonium [mitochondrion]
   Genes: ND

395. 3-(4-Hydroxyphenyl)pyruvate transport
   3-(4-Hydroxyphenyl)pyruvate [cytosol] <=> 3-(4-Hydroxyphenyl)pyruvate [mitochondrion]
   Genes: ND

396. 3-Methyl-2-oxobutanoate transport
   3-Methyl-2-oxobutanoate [cytosol] <=> 3-Methyl-2-oxobutanoate [mitochondrion]
   Genes: ND

397. Pantetheine 4'-phosphate transport
   Pantetheine 4-phosphate [cytosol] <=> Pantetheine 4-phosphate [mitochondrion]
   Genes: ND

398. androsterone glucuronide transport
   ATP [cytosol] + H2O [cytosol] + androsterone glucuronide [cytosol] => ADP [cytosol] + H+ [cytosol] + Phosphate [cytosol] + androsterone glucuronide [extracellular space]
   Genes: ND

399. Adenosine 3',5'-bisphosphate transport
   Adenosine 3,5-bisphosphate [extracellular space] <=> Adenosine 3,5-bisphosphate [cytosol]
   Genes: ND

400. Adenosine 3',5'-bisphosphate transport
   Adenosine 3,5-bisphosphate [cytosol] <=> Adenosine 3,5-bisphosphate [mitochondrion]
   Genes: ND

401. Mixed transport
   ATP [cytosol] + H2O [cytosol] => ADP [cytosol] + Phosphate [cytosol] + H+ [extracellular space]
   Genes: ND

402. Melibiose transport
   Melibiose [extracellular space] => Melibiose [cytosol]
   Genes: ND

403. L-Serine transport
   L-Serine [extracellular space] <=> L-Serine [cytosol]
   Genes: ND

404. L-Serine transport
   L-Serine [cytosol] <=> L-Serine [mitochondrion]
   Genes: ND

405. Methylglyoxal transport
   Methylglyoxal [cytosol] => Methylglyoxal [extracellular space]
   Genes: ND

406. Sodium transport
   Sodium [extracellular space] <=> Sodium [cytosol]
   Genes: ND or B0495.4

407. Quinolinate transport
   Quinolinate [cytosol] <=> Quinolinate [mitochondrion]
   Genes: ND

408. L-Tryptophan transport
   L-Tryptophan [extracellular space] <=> L-Tryptophan [cytosol]
   Genes: ND

409. L-Tryptophan transport
   L-Tryptophan [cytosol] <=> L-Tryptophan [mitochondrion]
   Genes: ND

410. Hypoxanthine transport
   Hypoxanthine [extracellular space] <=> Hypoxanthine [cytosol]
   Genes: ND

411. Phosphatidylcholine transport
   ATP [cytosol] + H2O [cytosol] + Phosphatidylcholine [mitochondrion] => ADP [cytosol] + H+ [cytosol] + Phosphate [cytosol] + Phosphatidylcholine [cytosol]
   Genes: ND

412. Phosphatidylcholine transport
   ATP [cytosol] + H2O [cytosol] + Phosphatidylcholine [cytosol] <=> ADP [cytosol] + H+ [cytosol] + Phosphate [cytosol] + Phosphatidylcholine [extracellular space]
   Genes: ND

413. 4-Aminobutanoate transport
   4-Aminobutanoate [extracellular space] <=> 4-Aminobutanoate [cytosol]
   Genes: ND

414. 4-Aminobutanoate transport
   4-Aminobutanoate [cytosol] <=> 4-Aminobutanoate [mitochondrion]
   Genes: ND

415. D-Lactate transport
   D-Lactate [extracellular space] <=> D-Lactate [cytosol]
   Genes: ND

416. D-Lactate transport
   D-Lactate [cytosol] <=> D-Lactate [mitochondrion]
   Genes: ND

417. 3,4-Dihydroxy-L-phenylalanine transport
   3,4-Dihydroxy-L-phenylalanine [extracellular space] <=> 3,4-Dihydroxy-L-phenylalanine [cytosol]
   Genes: ND

418. 4-Hydroxyphenylacetate transport
   4-Hydroxyphenylacetate [cytosol] <=> 4-Hydroxyphenylacetate [extracellular space]
   Genes: ND

419. Pyridoxamine transport
   Pyridoxamine [extracellular space] <=> Pyridoxamine [cytosol]
   Genes: ND

420. (S)-3-Hydroxybutanoate transport
   (S)-3-Hydroxybutanoate [extracellular space] <=> (S)-3-Hydroxybutanoate [cytosol]
   Genes: ND

421. (S)-3-Hydroxybutanoate transport
   (S)-3-Hydroxybutanoate [cytosol] <=> (S)-3-Hydroxybutanoate [mitochondrion]
   Genes: ND

422. Na+/K+ exchanging ATPase
   ATP [cytosol] + H2O [cytosol] + 2 potassium [extracellular space] + 3 Sodium [cytosol] => ADP [cytosol] + H+ [cytosol] + Phosphate [cytosol] + 2 potassium [cytosol] + 3 Sodium [extracellular space]
   Genes: (B0365.3 or C01G12.8 or cF27C1.7 or cC34E10.6 or Y105E8A.12) and (C17E4.9 or C43F9.6 or F55F3.3)

423. potassium and Sodium and D-Aspartate transport
   potassium [cytosol] + 3 Sodium [extracellular space] + D-Aspartate [extracellular space] => D-Aspartate [cytosol] + potassium [extracellular space] + 3 Sodium [cytosol]
   Genes: ND or C12D12.2 or W03G1.1

424. potassium transport
   potassium [extracellular space] <=> potassium [cytosol]
   Genes: ND

425. chloride uptake with hydroxide exchange
   2 Chloride [extracellular space] + hydroxide ion [cytosol] => 2 Chloride [cytosol] + hydroxide ion [extracellular space]
   Genes: ND

426. Sulfate and Chloride transport
   Chloride [cytosol] + 2 Sulfate [extracellular space] => 2 Sulfate [cytosol] + Chloride [extracellular space]
   Genes: ND

427. Bicarbonate and Chloride transport
   Bicarbonate [extracellular space] + Chloride [cytosol] <=> Bicarbonate [cytosol] + Chloride [extracellular space]
   Genes: ND

428. Bicarbonate and Chloride transport
   2 Bicarbonate [cytosol] + Chloride [extracellular space] => 2 Bicarbonate [extracellular space] + Chloride [cytosol]
   Genes: ND

429. Bilirubin beta-diglucuronide and Bicarbonate transport
   Bicarbonate [cytosol] + Bilirubin beta-diglucuronide [extracellular space] <=> Bicarbonate [extracellular space] + Bilirubin beta-diglucuronide [cytosol]
   Genes: ND

430. Bicarbonate and Prostaglandin D2 transport
   Bicarbonate [cytosol] + Prostaglandin D2 [extracellular space] <=> Prostaglandin D2 [cytosol] + Bicarbonate [extracellular space]
   Genes: ND

431. Bicarbonate and Cholate transport
   Bicarbonate [cytosol] + Cholate [extracellular space] <=> Cholate [cytosol] + Bicarbonate [extracellular space]
   Genes: ND

432. Cholate transport
   ATP [cytosol] + H2O [cytosol] + Cholate [cytosol] => ADP [cytosol] + H+ [cytosol] + Phosphate [cytosol] + Cholate [extracellular space]
   Genes: ND

433. Sodium and Cholate transport
   2 Sodium [extracellular space] + Cholate [extracellular space] => Cholate [cytosol] + 2 Sodium [cytosol]
   Genes: ND

434. Bicarbonate and Bilirubin transport
   Bicarbonate [cytosol] + Bilirubin [extracellular space] <=> Bicarbonate [extracellular space] + Bilirubin [cytosol]
   Genes: ND

435. Bicarbonate and Chloride transport
   Bicarbonate [cytosol] + 2 Chloride [extracellular space] => Bicarbonate [extracellular space] + 2 Chloride [cytosol]
   Genes: ND

436. Iodide and Chloride transport
   2 Iodide [cytosol] + Chloride [extracellular space] => Chloride [cytosol] + 2 Iodide [extracellular space]
   Genes: ND

437. iodide transport
   Iodide [extracellular space] <=> Iodide [cytosol]
   Genes: ND

438. 2-Oxobutanoate transport (mitochondria/cytosol)
   2-Oxobutanoate [mitochondrion] => 2-Oxobutanoate [cytosol]
   Genes: ND

439. 2-Oxobutanoate transport (cytosol/mitochondria)
   2-Oxobutanoate [cytosol] => 2-Oxobutanoate [mitochondrion]
   Genes: ND

440. cholesterol uptake
   Cholesterol [extracellular space] => Cholesterol [cytosol]
   Genes: ZK721.1

441. Cholesterol transport
   Cholesterol [cytosol] <=> Cholesterol [mitochondrion]
   Genes: ND

442. Cholesterol transport
   ATP [cytosol] + H2O [cytosol] + Cholesterol [cytosol] => ADP [cytosol] + H+ [cytosol] + Phosphate [cytosol] + Cholesterol [extracellular space]
   Genes: ND

Subsystem: Transport